Naphthalene degradation in Pandoraea pnomenusa
Subsystem of KBase model GCF_000767615.3, a genome-scale metabolic model of Pandoraea pnomenusa. It holds 3 reactions and 1 gene.
The model file names no subsystems; reactions are grouped by the subsystem or pathway that their identifiers have in BiGG, VMH, KEGG or MetaCyc, so a group may be only a fragment of its pathway.

reaction | equation | compartment | EC | gene rule | PMID
salicylate,NADH:oxygen oxidoreductase (1-hydroxylating,decarboxylating) | NADH + O2 + 2 H+ + 3-Methylsalicylate -> H2O + NAD + CO2 + 3-Methylcatechol | cytosol | 1.14.13.1 | LV28_RS42360 | -
salicylate,NADH:oxygen oxidoreductase (1-hydroxylating,decarboxylating) | NADH + O2 + 2 H+ + m-Cresotic acid -> H2O + NAD + CO2 + 4-Methylcatechol | cytosol | 1.14.13.1 | LV28_RS42360 | -
salicylate,NADH:oxygen oxidoreductase (1-hydroxylating,decarboxylating) | NADH + O2 + 2 H+ + 4-Hydroxymethylsalicylate -> H2O + NAD + CO2 + 4-Hydroxymethylcatechol | cytosol | 1.14.13.1 | LV28_RS42360 | -